AGORA2 Escherichia coli O104 H4 str Ec11 5604: Transport, periplasmatic (part 2 of 5)
Organism: Escherichia coli O104 H4 str Ec11 5604
1159 reactions.

215. Glucuronate transport in via proton symport N-(4-Hydroxyphenyl)Propanamide Glucuronide (AM5 Glucuronide), periplasmatic
   N-(4-Hydroxyphenyl)Propanamide Glucuronide (AM5 Glucuronide) [periplasm] + H+ [periplasm] → N-(4-Hydroxyphenyl)Propanamide Glucuronide (AM5 Glucuronide) [cytosol] + H+ [cytosol]

216. beta-glucuronidase reaction product export N-(4-Hydroxyphenyl)Propanamide (AM5), periplasmatic
   N-(4-Hydroxyphenyl)Propanamide (AM5) [cytosol] → N-(4-Hydroxyphenyl)Propanamide (AM5) [periplasm]

217. N-(4-Hydroxyphenyl)Propanamide (AM5) diffusion extracellular to periplasm
   N-(4-Hydroxyphenyl)Propanamide (AM5) [extracellular space] ⇌ N-(4-Hydroxyphenyl)Propanamide (AM5) [periplasm]

218. Desmethylnoralfentanil Glucuronide (AM6 Glucuronide) diffusion extracellular to periplasm
   Desmethylnoralfentanil Glucuronide (AM6 Glucuronide) [extracellular space] ⇌ Desmethylnoralfentanil Glucuronide (AM6 Glucuronide) [periplasm]

219. Glucuronate transport in via proton symport Desmethylnoralfentanil Glucuronide (AM6 Glucuronide), periplasmatic
   Desmethylnoralfentanil Glucuronide (AM6 Glucuronide) [periplasm] + H+ [periplasm] → Desmethylnoralfentanil Glucuronide (AM6 Glucuronide) [cytosol] + H+ [cytosol]

220. beta-glucuronidase reaction product export Desmethylnoralfentanil (AM6), periplasmatic
   Desmethylnoralfentanil (AM6) [cytosol] → Desmethylnoralfentanil (AM6) [periplasm]

221. Desmethylnoralfentanil (AM6) diffusion extracellular to periplasm
   Desmethylnoralfentanil (AM6) [extracellular space] ⇌ Desmethylnoralfentanil (AM6) [periplasm]

222. Carboxylamiodarone Glucuronide (M19) diffusion extracellular to periplasm
   Carboxylamiodarone Glucuronide (M19) [extracellular space] ⇌ Carboxylamiodarone Glucuronide (M19) [periplasm]

223. Glucuronate transport in via proton symport Carboxylamiodarone Glucuronide (M19), periplasmatic
   Carboxylamiodarone Glucuronide (M19) [periplasm] + H+ [periplasm] → Carboxylamiodarone Glucuronide (M19) [cytosol] + H+ [cytosol]

224. beta-glucuronidase reaction product export Carboxylamiodarone (M12), periplasmatic
   Carboxylamiodarone (M12) [cytosol] → Carboxylamiodarone (M12) [periplasm]

225. Carboxylamiodarone (M12) diffusion extracellular to periplasm
   Carboxylamiodarone (M12) [extracellular space] ⇌ Carboxylamiodarone (M12) [periplasm]

226. Amiodarone Glucuronide (M16) diffusion extracellular to periplasm
   Amiodarone Glucuronide (M16) [extracellular space] ⇌ Amiodarone Glucuronide (M16) [periplasm]

227. Glucuronate transport in via proton symport Amiodarone Glucuronide (M16), periplasmatic
   Amiodarone Glucuronide (M16) [periplasm] + H+ [periplasm] → Amiodarone Glucuronide (M16) [cytosol] + H+ [cytosol]

228. beta-glucuronidase reaction product export Amiodarone, periplasmatic
   Amiodarone [cytosol] → Amiodarone [periplasm]

229. Amiodarone diffusion extracellular to periplasm
   Amiodarone [extracellular space] ⇌ Amiodarone [periplasm]

230. Amantadine M6 Glucuronide diffusion extracellular to periplasm
   Amantadine M6 Glucuronide [extracellular space] ⇌ Amantadine M6 Glucuronide [periplasm]

231. Glucuronate transport in via proton symport Amantadine M6 Glucuronide, periplasmatic
   Amantadine M6 Glucuronide [periplasm] + H+ [periplasm] → Amantadine M6 Glucuronide [cytosol] + H+ [cytosol]

232. beta-glucuronidase reaction product export Oxidation Product Of M3 M6, periplasmatic
   Oxidation Product Of M3 M6 [cytosol] → Oxidation Product Of M3 M6 [periplasm]

233. Oxidation Product Of M3 M6 diffusion extracellular to periplasm
   Oxidation Product Of M3 M6 [extracellular space] ⇌ Oxidation Product Of M3 M6 [periplasm]

234. 4-Aminobenzoylglycine Glucuronide diffusion extracellular to periplasm
   4-Aminobenzoylglycine Glucuronide [extracellular space] ⇌ 4-Aminobenzoylglycine Glucuronide [periplasm]

235. Glucuronate transport in via proton symport 4-Aminobenzoylglycine Glucuronide, periplasmatic
   4-Aminobenzoylglycine Glucuronide [periplasm] + H+ [periplasm] → 4-Aminobenzoylglycine Glucuronide [cytosol] + H+ [cytosol]

236. beta-glucuronidase reaction product export 4-Aminobenzoylglycine, periplasmatic
   4-Aminobenzoylglycine [cytosol] → 4-Aminobenzoylglycine [periplasm]

237. 4-Aminobenzoylglycine diffusion extracellular to periplasm
   4-Aminobenzoylglycine [extracellular space] ⇌ 4-Aminobenzoylglycine [periplasm]

238. 7-Amino Nitrozepam diffusion extracellular to periplasm
   7-Amino Nitrozepam [extracellular space] ⇌ 7-Amino Nitrozepam [periplasm]

239. L-arabinose diffusion extracellular to periplasm
   L-arabinose [extracellular space] ⇌ L-arabinose [periplasm]

240. L-arabinose transport via ABC system, periplasmatic, EC 3.6.3.17
   L-arabinose [periplasm] + ATP [cytosol] + H2O [cytosol] → ADP [cytosol] + L-arabinose [cytosol] + H+ [cytosol] + phosphate [cytosol]

241. L-arabinose transport via proton symport, periplasmatic
   L-arabinose [periplasm] + H+ [periplasm] ⇌ L-arabinose [cytosol] + H+ [cytosol]

242. Arbutin diffusion extracellular to periplasm
   Arbutin [extracellular space] ⇌ Arbutin [periplasm]

243. arbutin transport via PEP:Pyr PTS, periplasmatic
   Arbutin [periplasm] + Phosphoenolpyruvate [cytosol] → Arbutin 6-phosphate [cytosol] + Pyruvate [cytosol]

244. L-arginine diffusion extracellular to periplasm
   L-arginine [extracellular space] ⇌ L-arginine [periplasm]

245. Y+Lat2 Utilized Transport, periplasmatic
   L-arginine [periplasm] + Ornithine [cytosol] ⇌ L-arginine [cytosol] + Ornithine [periplasm]

246. ornithine transport via ABC system, periplasmatic, EC 3.6.3.21
   ATP [cytosol] + H2O [cytosol] + Ornithine [periplasm] → ADP [cytosol] + H+ [cytosol] + Ornithine [cytosol] + phosphate [cytosol]

247. putrescine/ornithine antiporter, periplasmatic
   Ornithine [cytosol] + Putrescine [periplasm] ⇌ Ornithine [periplasm] + Putrescine [cytosol]

248. Ornithine diffusion extracellular to periplasm
   Ornithine [extracellular space] ⇌ Ornithine [periplasm]

249. putrescine excretion (cytosol to extracellular), periplasmatic
   Putrescine [cytosol] → Putrescine [periplasm]

250. Putrescine-ABC transport, periplasmatic, EC 3.6.3.31
   ATP [cytosol] + H2O [cytosol] + Putrescine [periplasm] → ADP [cytosol] + H+ [cytosol] + phosphate [cytosol] + Putrescine [cytosol]

251. putrescine transport in via proton symport, periplasmatic
   H+ [periplasm] + Putrescine [periplasm] → H+ [cytosol] + Putrescine [cytosol]

252. Putrescine diffusion extracellular to periplasm
   Putrescine [extracellular space] ⇌ Putrescine [periplasm]

253. L-asparagine diffusion extracellular to periplasm
   L-asparagine [extracellular space] ⇌ L-asparagine [periplasm]

254. L-asparagine reversible transport via proton symport, periplasmatic
   L-asparagine [periplasm] + H+ [periplasm] ⇌ L-asparagine [cytosol] + H+ [cytosol]

255. arsenite diffusion extracellular to periplasm
   arsenite [extracellular space] ⇌ arsenite [periplasm]

256. arsenite transport via diffusion, periplasmatic
   arsenite [periplasm] ⇌ arsenite [cytosol]

257. arsenate diffusion extracellular to periplasm
   arsenate [extracellular space] ⇌ arsenate [periplasm]

258. Arsenate transport via permease, periplasmatic
   arsenate [periplasm] ⇌ arsenate [cytosol]

259. L-aspartate diffusion extracellular to periplasm
   L-aspartate [extracellular space] ⇌ L-aspartate [periplasm]

260. L-aspartate transport via ABC system, periplasmatic, EC 3.6.3.21
   L-aspartate [periplasm] + ATP [cytosol] + H2O [cytosol] → ADP [cytosol] + L-aspartate [cytosol] + H+ [cytosol] + phosphate [cytosol]

261. Aspartate transport via proton symport (2 H) irreversible, periplasmatic
   L-aspartate [periplasm] + 2 H+ [periplasm] → L-aspartate [cytosol] + 2 H+ [cytosol]

262. L-asparate transport via proton symport (3 H), periplasmatic
   L-aspartate [periplasm] + 3 H+ [periplasm] → L-aspartate [cytosol] + 3 H+ [cytosol]

263. beta-glucuronidase reaction product export atorvastatin-acid, periplasmatic
   atorvastatin-acid [cytosol] → atorvastatin-acid [periplasm]

264. atorvastatin-acid diffusion extracellular to periplasm
   atorvastatin-acid [extracellular space] ⇌ atorvastatin-acid [periplasm]

265. atorvastatin-acyl-glucuronide / G2 diffusion extracellular to periplasm
   atorvastatin-acyl-glucuronide / G2 [extracellular space] ⇌ atorvastatin-acyl-glucuronide / G2 [periplasm]

266. Glucuronate transport in via proton symport atorvastatin-acyl-glucuronide / G2, periplasmatic
   atorvastatin-acyl-glucuronide / G2 [periplasm] + H+ [periplasm] → atorvastatin-acyl-glucuronide / G2 [cytosol] + H+ [cytosol]

267. atorvastatin-ether-glucuronide -G1 diffusion extracellular to periplasm
   atorvastatin-ether-glucuronide -G1 [extracellular space] ⇌ atorvastatin-ether-glucuronide -G1 [periplasm]

268. Glucuronate transport in via proton symport atorvastatin-ether-glucuronide -G1, periplasmatic
   atorvastatin-ether-glucuronide -G1 [periplasm] + H+ [periplasm] → atorvastatin-ether-glucuronide -G1 [cytosol] + H+ [cytosol]

269. atorvastatin-lactone-ether-glucuronide / G3 diffusion extracellular to periplasm
   atorvastatin-lactone-ether-glucuronide / G3 [extracellular space] ⇌ atorvastatin-lactone-ether-glucuronide / G3 [periplasm]

270. Glucuronate transport in via proton symport atorvastatin-lactone-ether-glucuronide / G3, periplasmatic
   atorvastatin-lactone-ether-glucuronide / G3 [periplasm] + H+ [periplasm] → atorvastatin-lactone-ether-glucuronide / G3 [cytosol] + H+ [cytosol]

271. beta-glucuronidase reaction product export atorvastatin-lactone, periplasmatic
   atorvastatin-lactone [cytosol] → atorvastatin-lactone [periplasm]

272. atorvastatin-lactone diffusion extracellular to periplasm
   atorvastatin-lactone [extracellular space] ⇌ atorvastatin-lactone [periplasm]

273. Bis-(P-Hydroxy-Phenyl)-Pyridyl-2-Methane Glucuronide diffusion extracellular to periplasm
   Bis-(P-Hydroxy-Phenyl)-Pyridyl-2-Methane Glucuronide [extracellular space] ⇌ Bis-(P-Hydroxy-Phenyl)-Pyridyl-2-Methane Glucuronide [periplasm]

274. Glucuronate transport in via proton symport Bis-(P-Hydroxy-Phenyl)-Pyridyl-2-Methane Glucuronide, periplasmatic
   Bis-(P-Hydroxy-Phenyl)-Pyridyl-2-Methane Glucuronide [periplasm] + H+ [periplasm] → Bis-(P-Hydroxy-Phenyl)-Pyridyl-2-Methane Glucuronide [cytosol] + H+ [cytosol]

275. beta-glucuronidase reaction product export (Bis-(P-Hydroxyphenyl)-Pyridyl-2-Methane, periplasmatic
   (Bis-(P-Hydroxyphenyl)-Pyridyl-2-Methane [cytosol] → (Bis-(P-Hydroxyphenyl)-Pyridyl-2-Methane [periplasm]

276. (Bis-(P-Hydroxyphenyl)-Pyridyl-2-Methane diffusion extracellular to periplasm
   (Bis-(P-Hydroxyphenyl)-Pyridyl-2-Methane [extracellular space] ⇌ (Bis-(P-Hydroxyphenyl)-Pyridyl-2-Methane [periplasm]

277. beta-glucuronidase reaction product export BILR 355, periplasmatic
   BILR 355 [cytosol] → BILR 355 [periplasm]

278. BILR 355 diffusion extracellular to periplasm
   BILR 355 [extracellular space] ⇌ BILR 355 [periplasm]

279. BILR M10 diffusion extracellular to periplasm
   BILR M10 [extracellular space] ⇌ BILR M10 [periplasm]

280. Glucuronate transport in via proton symport BILR M10, periplasmatic
   BILR M10 [periplasm] + H+ [periplasm] → BILR M10 [cytosol] + H+ [cytosol]

281. BILR M12 diffusion extracellular to periplasm
   BILR M12 [extracellular space] ⇌ BILR M12 [periplasm]

282. Glucuronate transport in via proton symport BILR M12, periplasmatic
   BILR M12 [periplasm] + H+ [periplasm] → BILR M12 [cytosol] + H+ [cytosol]

283. beta-glucuronidase reaction product export BILR M14, periplasmatic
   BILR M14 [cytosol] → BILR M14 [periplasm]

284. BILR M14 diffusion extracellular to periplasm
   BILR M14 [extracellular space] ⇌ BILR M14 [periplasm]

285. BILR M15 diffusion extracellular to periplasm
   BILR M15 [extracellular space] ⇌ BILR M15 [periplasm]

286. Glucuronate transport in via proton symport BILR M15, periplasmatic
   BILR M15 [periplasm] + H+ [periplasm] → BILR M15 [cytosol] + H+ [cytosol]

287. BILR M16 diffusion extracellular to periplasm
   BILR M16 [extracellular space] ⇌ BILR M16 [periplasm]

288. Glucuronate transport in via proton symport BILR M16, periplasmatic
   BILR M16 [periplasm] + H+ [periplasm] → BILR M16 [cytosol] + H+ [cytosol]

289. beta-glucuronidase reaction product export BILR M7, periplasmatic
   BILR M7 [cytosol] → BILR M7 [periplasm]

290. BILR M7 diffusion extracellular to periplasm
   BILR M7 [extracellular space] ⇌ BILR M7 [periplasm]

291. Bosentan Glucuronide diffusion extracellular to periplasm
   Bosentan Glucuronide [extracellular space] ⇌ Bosentan Glucuronide [periplasm]

292. Glucuronate transport in via proton symport Bosentan Glucuronide, periplasmatic
   Bosentan Glucuronide [periplasm] + H+ [periplasm] → Bosentan Glucuronide [cytosol] + H+ [cytosol]

293. beta-glucuronidase reaction product export Bosentan, periplasmatic
   Bosentan [cytosol] → Bosentan [periplasm]

294. Bosentan diffusion extracellular to periplasm
   Bosentan [extracellular space] ⇌ Bosentan [periplasm]

295. Biotin diffusion extracellular to periplasm
   Biotin [extracellular space] ⇌ Biotin [periplasm]

296. Biotin uptake via permease (reversible), periplasmatic
   Biotin [periplasm] ⇌ Biotin [cytosol]

297. butanesulfonate diffusion extracellular to periplasm
   butanesulfonate [extracellular space] ⇌ butanesulfonate [periplasm]

298. butanesulfonate transport via ABC system, periplasmatic
   ATP [cytosol] + butanesulfonate [periplasm] + H2O [cytosol] → ADP [cytosol] + butanesulfonate [cytosol] + H+ [cytosol] + phosphate [cytosol]

299. Benzamide transport via proton symport, periplasm
   Benzamide [periplasm] + H+ [periplasm] ⇌ Benzamide [cytosol] + H+ [cytosol]

300. Benzoic Acid Glucuronide diffusion extracellular to periplasm
   Benzoic Acid Glucuronide [extracellular space] ⇌ Benzoic Acid Glucuronide [periplasm]

301. Glucuronate transport in via proton symport Benzoic Acid Glucuronide, periplasmatic
   Benzoic Acid Glucuronide [periplasm] + H+ [periplasm] → Benzoic Acid Glucuronide [cytosol] + H+ [cytosol]

302. beta-glucuronidase reaction product export Benzoate, periplasmatic
   benzoate [cytosol] → benzoate [periplasm]

303. benzoate diffusion extracellular to periplasm
   benzoate [extracellular space] ⇌ benzoate [periplasm]

304. chenodeoxycholate diffusion extracellular to periplasm
   chenodeoxycholate [extracellular space] ⇌ chenodeoxycholate [periplasm]

305. Bile acid transport, chenodeoxycholate, periplasmatic
   chenodeoxycholate [periplasm] + H+ [periplasm] ⇌ chenodeoxycholate [cytosol] + H+ [cytosol]

306. calcium(2+) diffusion extracellular to periplasm, EC 3.6.3.8
   calcium(2+) [extracellular space] ⇌ calcium(2+) [periplasm]

307. Calcium transport via proton antiport, irreversible, periplasmatic
   calcium(2+) [periplasm] + H+ [cytosol] → calcium(2+) [cytosol] + H+ [periplasm]

308. S-carboxy ibuprofen glucuronide diffusion extracellular to periplasm
   S-carboxy ibuprofen glucuronide [extracellular space] ⇌ S-carboxy ibuprofen glucuronide [periplasm]

309. Glucuronate transport in via proton symport (in),S-carboxy ibuprofen glucuronide, periplasmatic
   S-carboxy ibuprofen glucuronide [periplasm] + H+ [periplasm] → S-carboxy ibuprofen glucuronide [cytosol] + H+ [cytosol]

310. beta-glucuronidase reaction product export,S-carboxy ibuprofen, periplasmatic
   S-carboxy ibuprofen [cytosol] → S-carboxy ibuprofen [periplasm]

311. S-carboxy ibuprofen diffusion extracellular to periplasm
   S-carboxy ibuprofen [extracellular space] ⇌ S-carboxy ibuprofen [periplasm]

312. Cob(I)alamin diffusion extracellular to periplasm
   Cob(I)alamin [extracellular space] ⇌ Cob(I)alamin [periplasm]

313. Cob(1)alamin transport via ABC system, periplasmatic, EC 3.6.3.33
   ATP [cytosol] + Cob(I)alamin [periplasm] + H2O [cytosol] → ADP [cytosol] + Cob(I)alamin [cytosol] + H+ [cytosol] + phosphate [cytosol]

314. Cobalamin secretion, periplasmatic
   Cob(I)alamin [cytosol] → Cob(I)alamin [periplasm]

315. Cob(II)alamin diffusion extracellular to periplasm
   Cob(II)alamin [extracellular space] ⇌ Cob(II)alamin [periplasm]

316. Cob(II)alamin transport via ABC system, periplasmatic
   ATP [cytosol] + Cob(II)alamin [periplasm] + H2O [cytosol] → ADP [cytosol] + Cob(II)alamin [cytosol] + H+ [cytosol] + phosphate [cytosol]

317. Carbamazepine Glucuronide diffusion extracellular to periplasm
   Carbamazepine Glucuronide [extracellular space] ⇌ Carbamazepine Glucuronide [periplasm]

318. Glucuronate transport in via proton symport Carbamazepine Glucuronide, periplasmatic
   Carbamazepine Glucuronide [periplasm] + H+ [periplasm] → Carbamazepine Glucuronide [cytosol] + H+ [cytosol]

319. beta-glucuronidase reaction product export Carbamazepine, periplasmatic
   Carbamazepine [cytosol] → Carbamazepine [periplasm]

320. Carbamazepine diffusion extracellular to periplasm
   Carbamazepine [extracellular space] ⇌ Carbamazepine [periplasm]

321. cadmium transport out via ABC system, periplasmatic
   ATP [cytosol] + Cadmium [cytosol] + H2O [cytosol] → ADP [cytosol] + Cadmium [periplasm] + H+ [cytosol] + phosphate [cytosol]

322. Cadmium diffusion extracellular to periplasm
   Cadmium [extracellular space] ⇌ Cadmium [periplasm]

323. CD6168 Glucuronide diffusion extracellular to periplasm
   CD6168 Glucuronide [extracellular space] ⇌ CD6168 Glucuronide [periplasm]

324. Glucuronate transport in via proton symport CD6168 Glucuronide, periplasmatic
   CD6168 Glucuronide [periplasm] + H+ [periplasm] → CD6168 Glucuronide [cytosol] + H+ [cytosol]

325. beta-glucuronidase reaction product export CD6168, periplasmatic
   CD6168 [cytosol] → CD6168 [periplasm]

326. CD6168 diffusion extracellular to periplasm
   CD6168 [extracellular space] ⇌ CD6168 [periplasm]

327. cellobiose diffusion extracellular to periplasm
   cellobiose [extracellular space] ⇌ cellobiose [periplasm]

328. cellobiose transport via PEPPyr PTS, periplasmatic
   cellobiose [periplasm] + Phosphoenolpyruvate [cytosol] → 6-Phospho-beta-D-glucosyl-(1,4)-D-glucose [cytosol] + Pyruvate [cytosol]

329. L-cysteinylglycine diffusion extracellular to periplasm
   L-cysteinylglycine [extracellular space] ⇌ L-cysteinylglycine [periplasm]

330. L-cysteinylglycine transport via ABC system, periplasmatic
   ATP [cytosol] + L-cysteinylglycine [periplasm] + H2O [cytosol] → ADP [cytosol] + L-cysteinylglycine [cytosol] + H+ [cytosol] + phosphate [cytosol]

331. Chloramphenicol 3-Glucuronide diffusion extracellular to periplasm
   Chloramphenicol 3-Glucuronide [extracellular space] ⇌ Chloramphenicol 3-Glucuronide [periplasm]

332. Glucuronate transport in via proton symport Chloramphenicol 3-Glucuronide, periplasmatic
   Chloramphenicol 3-Glucuronide [periplasm] + H+ [periplasm] → Chloramphenicol 3-Glucuronide [cytosol] + H+ [cytosol]

333. beta-glucuronidase reaction product export Chloramphenicol, periplasmatic
   Chloramphenicol [cytosol] → Chloramphenicol [periplasm]

334. Chloramphenicol diffusion extracellular to periplasm
   Chloramphenicol [extracellular space] ⇌ Chloramphenicol [periplasm]

335. Cholate diffusion extracellular to periplasm
   Cholate [extracellular space] ⇌ Cholate [periplasm]

336. Bile acid transport, cholate, periplasmatic
   Cholate [periplasm] + H+ [periplasm] ⇌ Cholate [cytosol] + H+ [cytosol]

337. Choline diffusion extracellular to periplasm
   Choline [extracellular space] ⇌ Choline [periplasm]

338. choline transport via proton symport, reversible, periplasmatic
   Choline [periplasm] + H+ [periplasm] ⇌ Choline [cytosol] + H+ [cytosol]

339. Citrate diffusion extracellular to periplasm
   Citrate [extracellular space] ⇌ Citrate [periplasm]

340. Citrate transport via succinate antiport, periplasmatic
   Citrate [periplasm] + Succinate [cytosol] ⇌ Citrate [cytosol] + Succinate [periplasm]

341. succinate transport via proton symport (2 H), periplasmatic
   2 H+ [periplasm] + Succinate [periplasm] → 2 H+ [cytosol] + Succinate [cytosol]

342. Succinate transport via diffusion, periplasmatic
   Succinate [cytosol] ⇌ Succinate [periplasm]

343. Succintate transport via proton symport (3 H), periplasmatic
   3 H+ [periplasm] + Succinate [periplasm] → 3 H+ [cytosol] + Succinate [cytosol]

344. Succinate diffusion extracellular to periplasm
   Succinate [extracellular space] ⇌ Succinate [periplasm]

345. iron (III) dicitrate transport via ABC system, periplasmatic
   ATP [cytosol] + 2 Citrate [periplasm] + Fe3+ [periplasm] + H2O [cytosol] → ADP [cytosol] + 2 Citrate [cytosol] + Fe3+ [cytosol] + H+ [cytosol] + phosphate [cytosol]

346. Carboxycelecoxib Glucuronide diffusion extracellular to periplasm
   Carboxycelecoxib Glucuronide [extracellular space] ⇌ Carboxycelecoxib Glucuronide [periplasm]

347. Glucuronate transport in via proton symport Carboxycelecoxib Glucuronide, periplasmatic
   Carboxycelecoxib Glucuronide [periplasm] + H+ [periplasm] → Carboxycelecoxib Glucuronide [cytosol] + H+ [cytosol]

348. beta-glucuronidase reaction product export Carboxycelecoxib, periplasmatic
   Carboxycelecoxib [cytosol] → Carboxycelecoxib [periplasm]

349. Carboxycelecoxib diffusion extracellular to periplasm
   Carboxycelecoxib [extracellular space] ⇌ Carboxycelecoxib [periplasm]

350. Celecoxib Glucuronide diffusion extracellular to periplasm
   Celecoxib Glucuronide [extracellular space] ⇌ Celecoxib Glucuronide [periplasm]

351. Glucuronate transport in via proton symport Celecoxib Glucuronide, periplasmatic
   Celecoxib Glucuronide [periplasm] + H+ [periplasm] → Celecoxib Glucuronide [cytosol] + H+ [cytosol]

352. beta-glucuronidase reaction product export Celecoxib, periplasmatic
   Celecoxib [cytosol] → Celecoxib [periplasm]

353. Celecoxib diffusion extracellular to periplasm
   Celecoxib [extracellular space] ⇌ Celecoxib [periplasm]

354. beta-glucuronidase reaction product export Clopidogrel Carboxylic Acid, periplasmatic
   Clopidogrel Carboxylic Acid [cytosol] → Clopidogrel Carboxylic Acid [periplasm]

355. Clopidogrel Carboxylic Acid diffusion extracellular to periplasm
   Clopidogrel Carboxylic Acid [extracellular space] ⇌ Clopidogrel Carboxylic Acid [periplasm]

356. Clopidogrel Acyl-Beta-D-Glucuronide diffusion extracellular to periplasm
   Clopidogrel Acyl-Beta-D-Glucuronide [extracellular space] ⇌ Clopidogrel Acyl-Beta-D-Glucuronide [periplasm]

357. Glucuronate transport in via proton symport Clopidogrel Acyl-Beta-D-Glucuronide, periplasmatic
   Clopidogrel Acyl-Beta-D-Glucuronide [periplasm] + H+ [periplasm] → Clopidogrel Acyl-Beta-D-Glucuronide [cytosol] + H+ [cytosol]

358. Chloride diffusion extracellular to periplasm
   Chloride [extracellular space] ⇌ Chloride [periplasm]

359. Major Facilitator(MFS) TCDB:2.A.1.14.6, periplasmatic
   Chloride [periplasm] ⇌ Chloride [cytosol]

360. carbon dioxide diffusion extracellular to periplasm
   CO2 [extracellular space] ⇌ CO2 [periplasm]

361. CO2 Transporter via Diffusion, periplasmatic
   CO2 [periplasm] ⇌ CO2 [cytosol]

362. Co2+ diffusion extracellular to periplasm
   Co2+ [extracellular space] ⇌ Co2+ [periplasm]

363. cobalt transport in/out via permease (no H+), periplasmatic
   Co2+ [cytosol] ⇌ Co2+ [periplasm]

364. L-Carnitine diffusion extracellular to periplasm
   L-Carnitine [extracellular space] ⇌ L-Carnitine [periplasm]

365. Carnitine/butyrobetaine antiporter, periplasmatic
   L-Carnitine [periplasm] + gamma-butyrobetaine [cytosol] ⇌ L-Carnitine [cytosol] + gamma-butyrobetaine [periplasm]

366. gamma-butyrobetaine diffusion extracellular to periplasm
   gamma-butyrobetaine [extracellular space] ⇌ gamma-butyrobetaine [periplasm]

367. beta-glucuronidase reaction product export cerivastatin-M1, periplasmatic
   cerivastatin-M1 [cytosol] → cerivastatin-M1 [periplasm]

368. cerivastatin-M1 diffusion extracellular to periplasm
   cerivastatin-M1 [extracellular space] ⇌ cerivastatin-M1 [periplasm]

369. beta-glucuronidase reaction product export cerivastatin-M23, periplasmatic
   cerivastatin-M23 [cytosol] → cerivastatin-M23 [periplasm]

370. cerivastatin-M23 diffusion extracellular to periplasm
   cerivastatin-M23 [extracellular space] ⇌ cerivastatin-M23 [periplasm]

371. cytosine diffusion extracellular to periplasm
   cytosine [extracellular space] ⇌ cytosine [periplasm]

372. cytosine transport in via proton symport, periplasmatic
   cytosine [periplasm] + H+ [periplasm] → cytosine [cytosol] + H+ [cytosol]

373. crotonobetaine diffusion extracellular to periplasm
   crotonobetaine [extracellular space] ⇌ crotonobetaine [periplasm]

374. Crotonobetaine transport, periplasmatic
   crotonobetaine [cytosol] → crotonobetaine [periplasm]

375. Cu2+ diffusion extracellular to periplasm
   Cu2+ [extracellular space] ⇌ Cu2+ [periplasm]

376. Copper transport via ABC system, periplasmatic
   ATP [cytosol] + Cu2+ [periplasm] + H2O [cytosol] → ADP [cytosol] + Cu2+ [cytosol] + H+ [cytosol] + phosphate [cytosol]

377. Copper export via ATPase, periplasmatic
   ATP [cytosol] + Cu2+ [cytosol] + H2O [cytosol] → ADP [cytosol] + Cu2+ [periplasm] + H+ [cytosol] + phosphate [cytosol]

378. cerivastatin-M1-glucuronide diffusion extracellular to periplasm
   cerivastatin-M1-glucuronide [extracellular space] ⇌ cerivastatin-M1-glucuronide [periplasm]

379. Glucuronate transport in via proton symport cerivastatin-M1-glucuronide, periplasmatic
   cerivastatin-M1-glucuronide [periplasm] + H+ [periplasm] → cerivastatin-M1-glucuronide [cytosol] + H+ [cytosol]

380. cerivastatin-M23-glucuronide diffusion extracellular to periplasm
   cerivastatin-M23-glucuronide [extracellular space] ⇌ cerivastatin-M23-glucuronide [periplasm]

381. Glucuronate transport in via proton symport cerivastatin-M23-glucuronide, periplasmatic
   cerivastatin-M23-glucuronide [periplasm] + H+ [periplasm] → cerivastatin-M23-glucuronide [cytosol] + H+ [cytosol]

382. Cyanate diffusion extracellular to periplasm
   Cyanate [extracellular space] ⇌ Cyanate [periplasm]

383. Cyanate transport via proton symport, periplasmatic
   Cyanate [periplasm] + H+ [periplasm] → Cyanate [cytosol] + H+ [cytosol]

384. Cytidine diffusion extracellular to periplasm
   Cytidine [extracellular space] ⇌ Cytidine [periplasm]

385. cytidine transport in via proton symport, periplasmatic
   Cytidine [periplasm] + H+ [periplasm] → Cytidine [cytosol] + H+ [cytosol]

386. Cytidine Transport in via Sodium Symport, periplasmatic
   Cytidine [periplasm] + Sodium [periplasm] → Cytidine [cytosol] + Sodium [cytosol]

387. Clonazepam diffusion extracellular to periplasm
   Clonazepam [extracellular space] ⇌ Clonazepam [periplasm]

388. Deaminated Amiodarone Glucuronide (M14) diffusion extracellular to periplasm
   Deaminated Amiodarone Glucuronide (M14) [extracellular space] ⇌ Deaminated Amiodarone Glucuronide (M14) [periplasm]

389. Glucuronate transport in via proton symport Deaminated Amiodarone Glucuronide (M14), periplasmatic
   Deaminated Amiodarone Glucuronide (M14) [periplasm] + H+ [periplasm] → Deaminated Amiodarone Glucuronide (M14) [cytosol] + H+ [cytosol]

390. beta-glucuronidase reaction product export Deaminated Amiodarone (M5), periplasmatic
   Deaminated Amiodarone (M5) [cytosol] → Deaminated Amiodarone (M5) [periplasm]

391. Deaminated Amiodarone (M5) diffusion extracellular to periplasm
   Deaminated Amiodarone (M5) [extracellular space] ⇌ Deaminated Amiodarone (M5) [periplasm]

392. 2-deoxyadenosine diffusion extracellular to periplasm
   2-deoxyadenosine [extracellular space] ⇌ 2-deoxyadenosine [periplasm]

393. deoxyadenosine transport in via proton symport reversible, periplasmatic
   2-deoxyadenosine [periplasm] + H+ [periplasm] ⇌ 2-deoxyadenosine [cytosol] + H+ [cytosol]

394. Diclofenac Acyl Glucuronide diffusion extracellular to periplasm
   Diclofenac Acyl Glucuronide [extracellular space] ⇌ Diclofenac Acyl Glucuronide [periplasm]

395. Glucuronate transport in via proton symport Diclofenac Acyl Glucuronide, periplasmatic
   Diclofenac Acyl Glucuronide [periplasm] + H+ [periplasm] → Diclofenac Acyl Glucuronide [cytosol] + H+ [cytosol]

396. beta-glucuronidase reaction product export Diclofenac, periplasmatic
   Diclofenac [cytosol] → Diclofenac [periplasm]

397. Diclofenac diffusion extracellular to periplasm
   Diclofenac [extracellular space] ⇌ Diclofenac [periplasm]

398. deoxycholic acid diffusion extracellular to periplasm
   deoxycholic acid [extracellular space] ⇌ deoxycholic acid [periplasm]

399. Deoxycytidine diffusion extracellular to periplasm
   Deoxycytidine [extracellular space] ⇌ Deoxycytidine [periplasm]

400. deoxycytidine transport in via proton symport reversible, periplasmatic
   Deoxycytidine [periplasm] + H+ [periplasm] ⇌ Deoxycytidine [cytosol] + H+ [cytosol]

401. Di-N-Desethylamiodarone Glucuronide Conjugate (DDEA_Glc)  diffusion extracellular to periplasm
   Di-N-Desethylamiodarone Glucuronide Conjugate (DDEA_Glc) [extracellular space] ⇌ Di-N-Desethylamiodarone Glucuronide Conjugate (DDEA_Glc) [periplasm]

402. Glucuronate transport in via proton symport Di-N-Desethylamiodarone Glucuronide Conjugate (DDEA_Glc), periplasmatic
   Di-N-Desethylamiodarone Glucuronide Conjugate (DDEA_Glc) [periplasm] + H+ [periplasm] → Di-N-Desethylamiodarone Glucuronide Conjugate (DDEA_Glc) [cytosol] + H+ [cytosol]

403. beta-glucuronidase reaction product export Di-N-Desethylamiodarone (DDEA), periplasmatic
   Di-N-Desethylamiodarone (DDEA) [cytosol] → Di-N-Desethylamiodarone (DDEA) [periplasm]

404. Di-N-Desethylamiodarone (DDEA)  diffusion extracellular to periplasm
   Di-N-Desethylamiodarone (DDEA) [extracellular space] ⇌ Di-N-Desethylamiodarone (DDEA) [periplasm]

405. Desmethylastemozole Glucuronide diffusion extracellular to periplasm
   Desmethylastemozole Glucuronide [extracellular space] ⇌ Desmethylastemozole Glucuronide [periplasm]

406. Glucuronate transport in via proton symport Desmethylastemozole Glucuronide, periplasmatic
   Desmethylastemozole Glucuronide [periplasm] + H+ [periplasm] → Desmethylastemozole Glucuronide [cytosol] + H+ [cytosol]

407. beta-glucuronidase reaction product export Desmethylastemizole, periplasmatic
   Desmethylastemizole [cytosol] → Desmethylastemizole [periplasm]

408. Desmethylastemizole diffusion extracellular to periplasm
   Desmethylastemizole [extracellular space] ⇌ Desmethylastemizole [periplasm]

409. Gemcitabine diffusion extracellular to periplasm
   Gemcitabine [extracellular space] ⇌ Gemcitabine [periplasm]

410. Cytidine Deaminase (Gemcitabine), periplasmatic
   Gemcitabine + H2O + H+ → 2,2-Difluorodeoxyuridine + Ammonium  (periplasm)

411. 2,2-Difluorodeoxyuridine diffusion extracellular to periplasm
   2,2-Difluorodeoxyuridine [extracellular space] ⇌ 2,2-Difluorodeoxyuridine [periplasm]

412. glycochenodeoxycholate diffusion extracellular to periplasm
   glycochenodeoxycholate [extracellular space] ⇌ glycochenodeoxycholate [periplasm]

413. Deoxyguanosine diffusion extracellular to periplasm
   Deoxyguanosine [extracellular space] ⇌ Deoxyguanosine [periplasm]

414. deoxyguanosine transport in via proton symport, periplasmatic
   Deoxyguanosine [periplasm] + H+ [periplasm] → Deoxyguanosine [cytosol] + H+ [cytosol]

415. 5,6-Dihydro-5-fluorouracil diffusion extracellular to periplasm
   5,6-Dihydro-5-fluorouracil [extracellular space] ⇌ 5,6-Dihydro-5-fluorouracil [periplasm]

416. 5,6-Dihydro 5-Fluoro Uracil Transport via Faciliated Diffusion, periplasmatic
   5,6-Dihydro-5-fluorouracil [periplasm] ⇌ 5,6-Dihydro-5-fluorouracil [cytosol]

417. 2,3-dihydroxicinnamic acid diffusion extracellular to periplasm
   2,3-dihydroxicinnamic acid [extracellular space] ⇌ 2,3-dihydroxicinnamic acid [periplasm]

418. 2,3-dihydroxicinnamic acid transport in via proton symport reversible, periplasmatic
   2,3-dihydroxicinnamic acid [periplasm] + H+ [periplasm] ⇌ 2,3-dihydroxicinnamic acid [cytosol] + H+ [cytosol]

419. 3-(2,3-Dihydroxyphenyl)propanoate diffusion extracellular to periplasm
   3-(2,3-Dihydroxyphenyl)propanoate [extracellular space] ⇌ 3-(2,3-Dihydroxyphenyl)propanoate [periplasm]

420. 3-(2,3-Dihydroxyphenyl)propanoate transport in via proton symport reversible, periplasmatic
   3-(2,3-Dihydroxyphenyl)propanoate [periplasm] + H+ [periplasm] ⇌ 3-(2,3-Dihydroxyphenyl)propanoate [cytosol] + H+ [cytosol]

421. Digoxin 16-Glucuronide diffusion extracellular to periplasm
   Digoxin 16-Glucuronide [extracellular space] ⇌ Digoxin 16-Glucuronide [periplasm]

422. Glucuronate transport in via proton symport Digoxin 16-Glucuronide, periplasmatic
   Digoxin 16-Glucuronide [periplasm] + H+ [periplasm] → Digoxin 16-Glucuronide [cytosol] + H+ [cytosol]

423. beta-glucuronidase reaction product export Digoxin, periplasmatic
   Digoxin [cytosol] → Digoxin [periplasm]

424. Digoxin diffusion extracellular to periplasm
   Digoxin [extracellular space] ⇌ Digoxin [periplasm]

425. Deoxyinosine diffusion extracellular to periplasm
   Deoxyinosine [extracellular space] ⇌ Deoxyinosine [periplasm]

426. deoxyinosine transport in via proton symport, periplasmatic
   Deoxyinosine [periplasm] + H+ [periplasm] → Deoxyinosine [cytosol] + H+ [cytosol]

427. Deleobuvir Glucuronide diffusion extracellular to periplasm
   Deleobuvir Glucuronide [extracellular space] ⇌ Deleobuvir Glucuronide [periplasm]

428. Glucuronate transport in via proton symport Deleobuvir Glucuronide, periplasmatic
   Deleobuvir Glucuronide [periplasm] + H+ [periplasm] → Deleobuvir Glucuronide [cytosol] + H+ [cytosol]

429. beta-glucuronidase reaction product export Deleobuvir, periplasmatic
   Deleobuvir [cytosol] → Deleobuvir [periplasm]

430. Deleobuvir diffusion extracellular to periplasm
   Deleobuvir [extracellular space] ⇌ Deleobuvir [periplasm]

431. Dimethylamine diffusion extracellular to periplasm
   Dimethylamine [extracellular space] ⇌ Dimethylamine [periplasm]

432. Dimethylamine transport via proton symport, reversible, periplasmatic
   Dimethylamine [periplasm] + H+ [periplasm] ⇌ Dimethylamine [cytosol] + H+ [cytosol]

433. Dimethyl sulfoxide diffusion extracellular to periplasm
   Dimethyl sulfoxide [extracellular space] ⇌ Dimethyl sulfoxide [periplasm]

434. Dimethyl sulfide diffusion extracellular to periplasm
   Dimethyl sulfide [extracellular space] ⇌ Dimethyl sulfide [periplasm]

435. beta-glucuronidase reaction product export 5-O-Desmethyl Donepezil, periplasmatic
   5-O-Desmethyl Donepezil [cytosol] → 5-O-Desmethyl Donepezil [periplasm]

436. 5-O-Desmethyl Donepezil diffusion extracellular to periplasm
   5-O-Desmethyl Donepezil [extracellular space] ⇌ 5-O-Desmethyl Donepezil [periplasm]

437. beta-glucuronidase reaction product export 6-O-Desmethyldonepezil, periplasmatic
   6-O-Desmethyldonepezil [cytosol] → 6-O-Desmethyldonepezil [periplasm]

438. 6-O-Desmethyldonepezil diffusion extracellular to periplasm
   6-O-Desmethyldonepezil [extracellular space] ⇌ 6-O-Desmethyldonepezil [periplasm]

439. Donepezil Metabolite M11 diffusion extracellular to periplasm
   Donepezil Metabolite M11 [extracellular space] ⇌ Donepezil Metabolite M11 [periplasm]

440. Glucuronate transport in via proton symport Donepezil Metabolite M11, periplasmatic
   Donepezil Metabolite M11 [periplasm] + H+ [periplasm] → Donepezil Metabolite M11 [cytosol] + H+ [cytosol]

441. Donepezil Metabolite M12 diffusion extracellular to periplasm
   Donepezil Metabolite M12 [extracellular space] ⇌ Donepezil Metabolite M12 [periplasm]

442. Glucuronate transport in via proton symport Donepezil Metabolite M12, periplasmatic
   Donepezil Metabolite M12 [periplasm] + H+ [periplasm] → Donepezil Metabolite M12 [cytosol] + H+ [cytosol]

443. Donepezil Metabolite M13 diffusion extracellular to periplasm
   Donepezil Metabolite M13 [extracellular space] ⇌ Donepezil Metabolite M13 [periplasm]

444. Glucuronate transport in via proton symport Donepezil Metabolite M13, periplasmatic
   Donepezil Metabolite M13 [periplasm] + H+ [periplasm] → Donepezil Metabolite M13 [cytosol] + H+ [cytosol]

445. Donepezil Metabolite M14 diffusion extracellular to periplasm
   Donepezil Metabolite M14 [extracellular space] ⇌ Donepezil Metabolite M14 [periplasm]

446. Glucuronate transport in via proton symport Donepezil Metabolite M14, periplasmatic
   Donepezil Metabolite M14 [periplasm] + H+ [periplasm] → Donepezil Metabolite M14 [cytosol] + H+ [cytosol]

447. beta-glucuronidase reaction product export Donepezil Metabolite M9, periplasmatic
   Donepezil Metabolite M9 [cytosol] → Donepezil Metabolite M9 [periplasm]

448. Donepezil Metabolite M9 diffusion extracellular to periplasm
   Donepezil Metabolite M9 [extracellular space] ⇌ Donepezil Metabolite M9 [periplasm]

449. Etravarine Dihydroxylated Glucuronide diffusion extracellular to periplasm
   Etravarine Dihydroxylated Glucuronide [extracellular space] ⇌ Etravarine Dihydroxylated Glucuronide [periplasm]

450. Glucuronate transport in via proton symport Etravarine Dihydroxylated Glucuronide, periplasmatic
   Etravarine Dihydroxylated Glucuronide [periplasm] + H+ [periplasm] → Etravarine Dihydroxylated Glucuronide [cytosol] + H+ [cytosol]

451. beta-glucuronidase reaction product export Etravarine Dihydroxylated (M4  M5  M6), periplasmatic
   Etravarine Dihydroxylated (M4, M5, M6) [cytosol] → Etravarine Dihydroxylated (M4, M5, M6) [periplasm]

452. Etravarine Dihydroxylated (M4, M5, M6) diffusion extracellular to periplasm
   Etravarine Dihydroxylated (M4, M5, M6) [extracellular space] ⇌ Etravarine Dihydroxylated (M4, M5, M6) [periplasm]

453. Dihydroxyvoriconazole Glucuronide diffusion extracellular to periplasm
   Dihydroxyvoriconazole Glucuronide [extracellular space] ⇌ Dihydroxyvoriconazole Glucuronide [periplasm]

454. Glucuronate transport in via proton symport Dihydroxyvoriconazole Glucuronide, periplasmatic
   Dihydroxyvoriconazole Glucuronide [periplasm] + H+ [periplasm] → Dihydroxyvoriconazole Glucuronide [cytosol] + H+ [cytosol]